28133.90 (emmamglass/PATHGENN): Biotin metabolism
Organism: Prevotella nigrescens
4 reactions and 3 genes.
The model file names no subsystems; reactions are grouped by the subsystem or pathway that their identifiers have in BiGG, VMH, KEGG or MetaCyc, so a group may be only a fragment of its pathway.
The model names genes by KEGG entries, such as pjd:Pjdr2_1466. These are probably homologs, not this organism's own genes.

- Malonyl-CoA + S-Adenosyl-L-methionine ⇌ Malonyl-CoA methyl ester + S-Adenosyl-homocysteine in the cytosol. S-Adenosyl-L-Methionine:Malonyl-Coa O-Methyltransferase (EC 2.1.1.197), encoded by pjd:Pjdr2_1466.
- BIOT + ATP → Biotinyl-5-AMP + PPi in the cytosol. Biotin:CoA ligase (AMP-forming) (EC 6.2.1.11, 6.3.4.10, 6.3.4.11), encoded by pit:PIN17_A1945.
- Apo-[carboxylase] + Biotinyl-5-AMP ⇌ Holo-[carboxylase] + AMP + 2 H+ in the cytosol. Biotinyl-5'-AMP:apo-[carboxylase] ligase (AMP-forming) (EC 6.3.4.10, 6.3.4.11, 6.3.4.15), encoded by pit:PIN17_A1945.
- Pimeloyl-CoA + L-Alanine + H+ ⇌ 8-Amino-7-oxononanoate + CoA + CO2 in the cytosol. 6-Carboxyhexanoyl-Coa:L-Alanine C-Carboxyhexanoyltransferase (Decarboxylating) (EC 2.3.1.47), encoded by pit:PIN17_A1483.

Genes: pjd:Pjdr2_1466, pit:PIN17_A1945, pit:PIN17_A1483